374_genome (pavan-kumar-s/community_modelling): L-lysine biosynthesis II
Organism: an organism or community that the file does not name
4 reactions and 4 genes.

1. ATP:L-aspartate 4-phosphotransferase, EC 2.7.2.4
   ATP + L-Aspartate <-> ADP + 4-Phospho-L-aspartate  (cytosol)
   Genes: NODE_1_178854_180155
   KEGG R00480; MetaNetX MNXR96085

2. L-Aspartate-4-semialdehyde:NADP+ oxidoreductase (phosphorylating), EC 1.2.1.11
   Phosphate + NADP + L-Aspartate4-semialdehyde <-> H+ + NADPH + 4-Phospho-L-aspartate  (cytosol)
   Genes: NODE_1_180417_181430
   KEGG R02291; MetaNetX MNXR96039

3. L-Aspartate-4-semialdehyde hydro-lyase (adding pyruvate and cyclizing), EC 4.3.3.7, 4.2.1.52
   Pyruvate + L-Aspartate4-semialdehyde -> H2O + H+ + (2S,4S)-4-Hydroxy-2,3,4,5-tetrahydrodipicolinate  (cytosol)
   Genes: NODE_2_310036_310902

4. Acetyl-CoA:L-2,3,4,5-tetrahydrodipicolinate N2-acetyltransferase, EC 2.3.1.89
   CoA + L-2-Acetamido-6-oxopimelate -> H2O + Acetyl-CoA + tetrahydrodipicolinate  (cytosol)
   Genes: NODE_2_311696_312400
   KEGG R04364; MetaNetX MNXR95864